SRR9274767.asm1 (Gibbons-Lab/2021_microbiome_course_data): Xylan Metabolism
Organism: an organism or community that the file does not name
5 reactions and 4 genes.
The model file names no subsystems; reactions are grouped by the subsystem or pathway that their identifiers have in BiGG, VMH, KEGG or MetaCyc, so a group may be only a fragment of its pathway.

reaction | equation | compartment | EC | gene rule | PMID
GLCURS1: Alpha-glucuronidase, de-branching xylan | H2O + Xylan (4 backbone units, 1 glcur side chain) <=> D-Glucuronate + Xylotetraose | cytosol | - | k141_2163_3 | -
XYLOS1: Exo-xylosidase | 3 H2O + Xylotetraose <=> 4 D-Xylose | cytosol | - | k141_2211_6 or k141_2211_7 | -
XYLOS2: Exo-xylosidase | 2 H2O + Xylotriose <=> 3 D-Xylose | cytosol | - | k141_2211_6 or k141_2211_7 | -
XYLOS3: Exo-xylosidase | H2O + Xylobiose <=> 2 D-Xylose | cytosol | - | k141_2211_6 or k141_2211_7 | -
XYLe: Xylanase (endo-acting) (extracellular) | H2O + Xylan (8 backbone units, 2 glcur side chain) => 2 Xylan (4 backbone units, 1 glcur side chain) | extracellular space | - | k141_2163_2 | -

Genes: k141_2163_3, k141_2211_6, k141_2211_7, k141_2163_2